Lactobacillus vini DSM 20605 (Tjmoutinho/Lactobacillus): Primary bile acid biosynthesis
Organism: Liquorilactobacillus vini DSM 20605
4 reactions and 2 genes.
The model file names no subsystems; reactions are grouped by the subsystem or pathway that their identifiers have in BiGG, VMH, KEGG or MetaCyc, so a group may be only a fragment of its pathway.

- H2O + Taurochenodeoxycholate <-> Taurine + Chenodiol in the cytosol. chenodeoxycholoyltaurine amidohydrolase (EC 3.5.1.24, 3.5.1.74), encoded by 1133569_._4_._peg_._1742 or 1133569_._4_._peg_._766.
- H2O + Taurocholate <-> Taurine + Cholate in the cytosol. Taurocholate amidohydrolase (EC 3.5.1.24), encoded by 1133569_._4_._peg_._1742 or 1133569_._4_._peg_._766.
- H2O + Glycocholate <-> Glycine + Cholate in the cytosol. Glycocholate amidohydrolase (EC 3.5.1.24), encoded by 1133569_._4_._peg_._1742 or 1133569_._4_._peg_._766.
- H2O + Glycochenodeoxycholate <-> Glycine + Chenodiol in the cytosol. Glycochenodeoxycholate amidohydrolase (EC 3.5.1.24), encoded by 1133569_._4_._peg_._1742 or 1133569_._4_._peg_._766.

Genes: 1133569_._4_._peg_._1742, 1133569_._4_._peg_._766